230 (emmaatlls/git_repository_emma): Phenylalanine metabolism
Organism: an organism or community that the file does not name
3 reactions and 2 genes.
The model file names no subsystems; reactions are grouped by the subsystem or pathway that their identifiers have in BiGG, VMH, KEGG or MetaCyc, so a group may be only a fragment of its pathway.

reaction | equation | compartment | EC | gene rule | PMID
PHYCBOXL: L-Phenylalanine carboxy-lyase | H+ + L-Phenylalanine → CO2 + Phenethylamine | cytosol | 4.1.1.28, 4.1.1.53 | - | -
PEAMNO: Phenethylamine oxidase | H2O + O2 + Phenethylamine → Hydrogen peroxide + Ammonium + Phenylacetaldehyde | cytosol | 1.4.3.21, 1.4.3.22, 1.4.3.4, 1.4.3.6 | OLAFBI_03325 | -
PPOR: Phenylpyruvate:oxygen oxidoreductase (hydroxylating,decarboxylating) | O2 + Phenylpyruvate → 2-Hydroxyphenylacetate + CO2 | cytosol | 1.13.11.27 | OLAFBI_02793 | -

Genes: OLAFBI_03325, OLAFBI_02793